pyruvate decarboxylation to acetyl CoA in Brevibacterium linens
Subsystem of Brevibacterium_linens_Metacyc (JunGeng/Microbiota-D3), a genome-scale metabolic model of Brevibacterium linens. It holds 3 reactions and 9 genes.

- NAD+ + Pyruvate-dehydrogenase-dihydrolipoate => NADH + H+ + Pyruvate-dehydrogenase-lipoate in the system. dihydrolipoamide dehydrogenase;lipoate acetyltransferase N6-(dihydrolipoyl)lysine:NAD+ oxidoreductase;dihydrolipoyl dehydrogenase (EC 1.8.1.4), encoded by WP_039207715.1 or WP_062241850.1 or WP_082819229.1. PMID 13767908, 13471525, 16746974, 10966480.
- H+ + pyruvate + Pyruvate-dehydrogenase-lipoate => CO2 + Pyruvate-dehydrogenase-acetylDHlipoyl in the system. pyruvate dehydrogenase;pyruvate dehydrogenase (lipoamide);pyruvate:[dihydrolipoyllysine-residue acetyltransferase]-lipoyllysine 2-oxidoreductase (EC 1.2.4.1), encoded by WP_062242413.1 or WP_062861138.1 or WP_062862654.1 or WP_156483769.1.
- CoA + Pyruvate-dehydrogenase-acetylDHlipoyl => acetyl-CoA + Pyruvate-dehydrogenase-dihydrolipoate in the system. dihydrolipoyllysine-residue acetyltransferase;dihydrolipoamide acetyltransferase;lipoate acetyltransferase (EC 2.3.1.12), encoded by WP_062860484.1 or WP_062862653.1.